203.100 (emmamglass/ProbioticsAndWomensHealth): Glycerolipid metabolism
Organism: Campylobacter rectus
6 reactions and 7 genes.
The model file names no subsystems; reactions are grouped by the subsystem or pathway that their identifiers have in BiGG, VMH, KEGG or MetaCyc, so a group may be only a fragment of its pathway.
Identifiers like crx:CRECT_2215 are KEGG genes, often of other species, which seem to stand in for this genome's matching genes.

1. D-Glyceraldehyde:Nad+ Oxidoreductase, EC 1.2.1.3
   D-Glyceraldehyde + H2O + NAD => Glycerate + NADH + 2 H+  (cytosol)
   Genes: crx:CRECT_2215

2. Monoacylglycerol Acylhydrolase, EC 3.1.1.23, 3.1.1.79
   Glyceride + H2O <=> Glycerol + Carboxylic acid + H+  (cytosol)
   Genes: lbl:LBL_2198

3. ATP:glycerol 3-phosphotransferase, EC 2.7.1.30
   ATP + Glycerol <=> ADP + H+ + Glycerol-3-phosphate  (cytosol)

4. Phosphatidylglycerol:Membrane-Derived-Oligosaccharide-D-Glucose Glycerophosphotransferase, EC 2.7.8.20
   Diglucosyl-diacylglycerol + Phosphatidylglycerol <=> Glycerophosphoglycoglycerolipid + 1,2-Diacyl-sn-glycerol  (cytosol)
   Genes: bif:N288_18110 or flm:MY04_4845

5. ATP:1,2-diacylglycerol 3-phosphotransferase, EC 2.7.1.107
   1,2-Diacyl-sn-glycerol + ATP <=> ADP + H+ + 1,2-diacyl-sn-glycerol 3-phosphate  (cytosol)
   Genes: apr:Apre_0330 or crx:CRECT_0429

6. UDPglucose:1,2-diacylglycerol 3-D-glucosyltransferase, EC 2.4.1.157, 2.4.1.336
   UDP-glucose + 1,2-Diacyl-sn-glycerol <=> Glcbeta1->3acyl2Gro + UDP  (cytosol)
   Genes: mpz:Marpi_0366